iCG875 (xueliang20/MPECMM): Transport, periplasmatic
Organism: Corynebacterium glutamicum ATCC 13032
8 reactions and 2 genes.
The model file names no subsystems; reactions are grouped by the subsystem or pathway that their identifiers have in BiGG, VMH, KEGG or MetaCyc, so a group may be only a fragment of its pathway.

1. L-aspartate transport in via proton symport  reversible
   H+ [extracellular space] + L-Aspartate [extracellular space] <=> H+ [cytosol] + L-Aspartate [cytosol]

2. cytidine transport in via proton symport, reversible
   H+ [extracellular space] + Cytidine [extracellular space] <=> H+ [cytosol] + Cytidine [cytosol]

3. L-gln reversible transport via proton symport
   H+ [extracellular space] + L-Glutamine [extracellular space] <=> H+ [cytosol] + L-Glutamine [cytosol]

4. L-met reversible transport via proton symport
   H+ [extracellular space] + L-Methionine [extracellular space] <=> H+ [cytosol] + L-Methionine [cytosol]

5. thymidine transport in via proton symport, reversible
   H+ [extracellular space] + Thymidine [extracellular space] <=> H+ [cytosol] + Thymidine [cytosol]

6. trehalose transport via ABC system
   ATP [cytosol] + H2O [cytosol] + Trehalose [extracellular space] => H+ [cytosol] + ADP [cytosol] + Phosphate [cytosol] + Trehalose [cytosol]

7. uracil transport in via proton symport, reversible
   H+ [extracellular space] + Uracil [extracellular space] <=> H+ [cytosol] + Uracil [cytosol]
   Genes: Cgl0824 or Cgl2358

8. uridine transport in via proton symport, reversible
   H+ [extracellular space] + Uridine [extracellular space] <=> H+ [cytosol] + Uridine [cytosol]

Genes: Cgl0824, Cgl2358